One subsystem of AGORA2 Bacteroides dorei CL03T12C01, a genome-scale metabolic model of Bacteroides dorei CL03T12C01, version 2.01: 17 reactions and 10 genes.

reaction | equation | compartment | EC | gene rule | PMID
8-amino-7-oxononanoate synthase | L-alanine + H+ + Pimeloyl-CoA ⇌ 8-Amino-7-oxononanoate + CO2 + CoA | cytosol | 2.3.1.47 | - | -
adenosylmethionine-8-amino-7-oxononanoate transaminase | 8-Amino-7-oxononanoate + S-Adenosyl-L-methionine ⇌ S-Adenosyl-4-methylthio-2-oxobutanoate + 7,8-Diaminononanoate | cytosol | 2.6.1.62 | 997877.3.757.peg | -
dethiobiotin synthase | ATP + CO2 + 7,8-Diaminononanoate → ADP + Dethiobiotin + 3 H+ + phosphate | cytosol | 6.3.3.3 | 997877.3.753.peg | -
Biotin synthase | S-Adenosyl-L-methionine + Dethiobiotin + Sulfur → Biotin + 5-Deoxyadenosine + H+ + L-methionine | cytosol | 2.8.1.6 | 997877.3.758.peg | -
Biotin-amide amidohydrolase | Biotin amide + H2O ⇌ Biotin + Ammonium | cytosol | - | ABI39_RS07790 or GKD17_RS01660 [WP_007834942.1] | -
biotin-carboxyl-carrier-protein:carbon-dioxide ligase (ADP-forming) | Holocarboxylase (biotin covalent bound to Lys residue of apoC) + ATP + Bicarbonate → ADP + Carboxybiotin-carboxyl-carrier protein + H+ + phosphate | cytosol | - | unknown gene and (ABI39_RS07420 or ABI39_RS15610) and (ABI39_RS15605 or ABI39_RS07425) and unknown gene | -
Biotinidase (Biotin) | Biocytin + H2O → Biotin + L-lysine | cytosol | 3.5.1.12 | GKD17_RS01660 [WP_007834942.1] or ABI39_RS07790 | -
Malonyl-CoA methyltransferase BioC | S-Adenosyl-L-methionine + Malonyl-CoA → S-Adenosyl-L-homocysteine + Malonyl-CoA methyl ester | cytosol | 2.1.1.197 | - | -
Malonyl-CoA condensation catalyzed by FabH | H+ + Malonyl-[acyl-carrier protein] + Malonyl-CoA methyl ester → 3-ketoglutaryl-ACP methyl ester + CO2 + CoA | cytosol | - | - | -
3-ketoacyl-ACP-reductase (FabG) | 3-ketoglutaryl-ACP methyl ester + H+ + NADPH → 3-hydroxyglutaryl-ACP methyl ester + NADP+ | cytosol | - | - | -
3-hydroxyacyl-ACP-dehydratase (FabZ) | 3-hydroxyglutaryl-ACP methyl ester → Enoylglutaryl-ACP methyl ester + H2O | cytosol | - | - | -
Enoyl-ACP-reductase (FabI) | Enoylglutaryl-ACP methyl ester + H+ + NADPH → Glutaryl-ACP methyl ester + NADP+ | cytosol | - | - | -
Glutaryl-ACP condensation catalyzed by FabB or FabF | Glutaryl-ACP methyl ester + H+ + Malonyl-[acyl-carrier protein] → 3-ketopimeloyl-ACP methyl ester + acyl carrier protein + CO2 | cytosol | - | - | -
3-ketoacyl-ACP-reductase (FabG) | 3-ketopimeloyl-ACP methyl ester + H+ + NADPH → 3-hydroxypimeloyl-ACP methyl ester + NADP+ | cytosol | - | - | -
3-hydroxyacyl-ACP-dehydratase (FabZ) | 3-hydroxypimeloyl-ACP methyl ester → Enoylpimeloyl-ACP methyl ester + H2O | cytosol | - | - | -
Enoyl-ACP-reductase (FabI) | Enoylpimeloyl-ACP methyl ester + H+ + NADPH → NADP+ + Pimeloyl-ACP methyl ester | cytosol | - | - | -
Cleavage of ester from pimeloyl-ACP methyl ester (BioH) | H2O + Pimeloyl-ACP methyl ester → H+ + methanol + Pimeloyl-ACP | cytosol | 3.1.1.85 | 997877.3.755_7.peg | -

Subsystem: Biotin metabolism